Cardiolipin Biosynthesis CL(18:1(9Z)/14:0/16:1(9Z)/22:6(4Z,7Z,10Z,13Z,16Z,19Z)) (SMP0291326)

Organism: Mus musculus
Category: Metabolite Pathway / Metabolic

Summary
Cardiolipin (CL) is an important component of the inner mitochondrial membrane where it constitutes about 20% of the total lipid composition. It is essential for the optimal function of numerous enzymes that are involved in mitochondrial energy metabolism (Wikipedia). Cardiolipin biosynthesis occurs mainly in the mitochondria, but there also exists an alternative synthesis route for CDP-diacylglycerol that takes place in the endoplasmic reticulum. This second route may supplement this pathway. All membrane-localized enzymes are coloured dark green in the image. First, dihydroxyacetone phosphate (or glycerone phosphate) from glycolysis is used by the cytosolic enzyme glycerol-3-phosphate dehydrogenase [NAD(+)] to synthesize sn-glycerol 3-phosphate. Second, the mitochondrial outer membrane enzyme glycerol-3-phosphate acyltransferase esterifies an acyl-group to the sn-1 position of sn-glycerol 3-phosphate to form 1-acyl-sn-glycerol 3-phosphate (lysophosphatidic acid or LPA). Third, the enzyme 1-acyl-sn-glycerol-3-phosphate acyltransferase converts LPA into phosphatidic acid (PA or 1,2-diacyl-sn-glycerol 3-phosphate) by esterifying an acyl-group to the sn-2 position of the glycerol backbone. PA is then transferred to the inner mitochondrial membrane to continue cardiolipin synthesis. Fourth, magnesium-dependent phosphatidate cytidylyltransferase catalyzes the conversion of PA into CDP-diacylglycerol. Fifth, CDP-diacylglycerol--glycerol-3-phosphate 3-phosphatidyltransferase synthesizes phosphatidylglycerophosphate (PGP). Sixth, phosphatidylglycerophosphatase and protein-tyrosine phosphatase dephosphorylates PGP to form phosphatidylglycerol (PG). Last, cardiolipin synthase catalyzes the synthesis of cardiolipin by transferring a phosphatidyl group from a second CDP-diacylglycerol to PG. It requires a divalent metal cation cofactor.

Reactions among these elements
1. Dihydroxyacetone phosphate + NADH => Glycerol 3-phosphate + NAD; catalyst: Glycerol-3-phosphate dehydrogenase [NAD(+)], cytoplasmic (Gpd1)
2. Oleoyl-CoA + Glycerol 3-phosphate => Coenzyme A + LysoPA(18:1(9Z)/0:0); catalyst: Glycerol-3-phosphate acyltransferase (Gpam), glycerol-3-phosphate acyltransferase

Proteins
Glycerol-3-phosphate dehydrogenase [NAD(+)], cytoplasmic (Gpd1, P13707); Glycerol-3-phosphate dehydrogenase [NAD(+)], cytoplasmic (Gpd1, Q5DTS5); 1-Acyl-sn-glycerol-3-phosphate acyltransferase epsilon (Agpat5, Q9D1E8); 1-acyl-sn-glycerol-3-phosphate acyltransferase epsilon (Agpat5, Q8CGN6); Phosphatidate cytidylyltransferase 2 (Cds2, Q99L43); Phosphatidate cytidylyltransferase 2 (Cds2, Q6NSU1); CDP-diacylglycerol--glycerol-3-phosphate 3-phosphatidyltransferase, mitochondrial (Pgs1, Q8BHF7); CDP-diacylglycerol--glycerol-3-phosphate 3-phosphatidyltransferase, mitochondrial (Pgs1, Q8R4R7); Phosphatidylglycerophosphatase and protein-tyrosine phosphatase 1 (Ptpmt1, Q66GT5); Phosphatidylglycerophosphatase and protein-tyrosine phosphatase 1 (Ptpmt1, Q9D622); Glycerol-3-phosphate acyltransferase; Cardiolipin synthase

Genes in the diagram
Gpam, Crls1

Metabolites
CDP-DG(16:1(9Z)/22:6(4Z,7Z,10Z,13Z,16Z,19Z)); CDP-DG(18:1(9Z)/14:0); Coenzyme A; Cytidine monophosphate; Cytidine triphosphate; Dihydroxyacetone phosphate; Glycerol 3-phosphate; Hydrogen Ion; LysoPA(18:1(9Z)/0:0); NAD; NADH; Oleoyl-CoA; PA(18:1(9Z)/14:0); PG(16:0/16:0); PGP(18:1(9Z)/14:0); Phosphate; Pyrophosphate; Tetradecanoyl-CoA ; Water

References
PMID 3027100, PMID 3755721, PMID 3015943, PMID 1721057, PMID 16682971, PMID 16141072